One subsystem of Path2Models BMID000000140866, a genome-scale metabolic model of Calditerrivibrio nitroreducens (strain DSM 19672 / NBRC 101217 / Yu37-1): 20 reactions and 11 genes.
The model assigns no subsystems; reactions are grouped by the KEGG pathway of their KEGG reaction, so a group may be only a fragment of its pathway. Arrows are two-way because the pipeline did not curate directions.

reaction | equation | compartment | EC | gene rule | PMID
Butanoyl-CoA:oxygen 2-oxidoreductase | H(+) + crotonoyl-CoA(4-) + FADH2 <=> H(+) + butanoyl-CoA + FAD | intracellular | 1.3.3.6, 1.3.8.1, 1.3.8.7, 1.3.99.-, 1.3.99.2, 1.3.99.3 | Calni_0343 | -
butanoyl-CoA:acetyl-CoA C-butanoyltransferase | CoA + 3-oxohexanoyl-CoA <=> acetyl-CoA(4-) + butanoyl-CoA | intracellular | 2.3.1.155, 2.3.1.16, 2.3.1.9 | Calni_1354 or Calni_0351 | -
Hexanoyl-CoA:acetyl-CoA C-acyltransferase | CoA + 3-oxooctanoyl-CoA <=> acetyl-CoA(4-) + hexanoyl-CoA | intracellular | 2.3.1.155, 2.3.1.16, 2.3.1.9 | Calni_0351 | -
Octanoyl-CoA:acetyl-CoA C-acyltransferase | CoA + 3-oxodecanoyl-CoA <=> acetyl-CoA(4-) + octanoyl-CoA(4-) | intracellular | 2.3.1.155, 2.3.1.16, 2.3.1.9 | Calni_0351 | -
Decanoyl-CoA:acetyl-CoA C-acyltransferase | CoA + 3-oxolauroyl-CoA <=> acetyl-CoA(4-) + decanoyl-CoA | intracellular | 2.3.1.155, 2.3.1.16, 2.3.1.9 | Calni_0351 | -
Lauroyl-CoA:acetyl-CoA C-acyltransferase | CoA + 3-oxotetradecanoyl-CoA <=> acetyl-CoA(4-) + lauroyl-CoA(4-) | intracellular | 2.3.1.155, 2.3.1.16, 2.3.1.9 | Calni_0351 | -
myristoyl-CoA:acetylCoA C-myristoyltransferase | CoA + 3-oxopalmitoyl-CoA(4-) <=> acetyl-CoA(4-) + myristoyl-CoA(4-) | intracellular | 2.3.1.155, 2.3.1.16, 2.3.1.9 | Calni_0351 | -
Acetyl-CoA:acetyl-CoA C-acetyltransferase | CoA + acetoacetyl-CoA(4-) <=> 2 acetyl-CoA(4-) | intracellular | 2.3.1.16, 2.3.1.9 | Calni_1354 | -
Hexanoyl-CoA:(acceptor) 2,3-oxidoreductase | H(+) + FADH2 + trans-hex-2-enoyl-CoA <=> H(+) + hexanoyl-CoA + FAD | intracellular | 1.3.3.6, 1.3.8.1, 1.3.8.7, 1.3.8.8, 1.3.99.-, 1.3.99.13, 1.3.99.2, 1.3.99.3 | Calni_0343 | -
Palmitate:CoA ligase (AMP-forming) | diphosphate(3-) + AMP + palmitoyl-CoA <=> palmitate + CoA + ATP | intracellular | 6.2.1.12, 6.2.1.3 | Calni_0349 or Calni_0555 or Calni_1825 | -
(S)-3-Hydroxybutanoyl-CoA hydro-lyase | H2O + crotonoyl-CoA(4-) <=> (S)-3-hydroxybutanoyl-CoA(4-) | intracellular | 4.2.1.-, 4.2.1.116, 4.2.1.17, 4.2.1.55 | Calni_0342 or MetaCyc_GHD1_1298_MONOMER or MetaCyc_GHD1_1349_MONOMER | -
(S)-3-Hydroxybutanoyl-CoA:NAD+ oxidoreductase | H(+) + NADH(2-) + acetoacetyl-CoA(4-) <=> (S)-3-hydroxybutanoyl-CoA(4-) + NAD(+) | intracellular | 1.1.1.157, 1.1.1.211, 1.1.1.35 | Calni_0350 | -
(S)-hydroxyhexanoyl-CoA:NAD+ oxidoreductase | H(+) + NADH(2-) + 3-oxohexanoyl-CoA <=> (S)-3-hydroxyhexanoyl-CoA + NAD(+) | intracellular | 1.1.1.211, 1.1.1.35 | Calni_0350 | -
(S)-hydroxyoctanoyl-CoA:NAD+ oxidoreductase | H(+) + NADH(2-) + 3-oxooctanoyl-CoA <=> (S)-3-hydroxyoctanoyl-CoA + NAD(+) | intracellular | 1.1.1.211, 1.1.1.35 | Calni_0350 | -
(S)-hydroxydecanoyl-CoA:NAD+ oxidoreductase | H(+) + NADH(2-) + 3-oxodecanoyl-CoA <=> (S)-3-hydroxydecanoyl-CoA + NAD(+) | intracellular | 1.1.1.211, 1.1.1.35 | Calni_0350 | -
(S)-Hydroxydecanoyl-CoA hydro-lyase | H2O + trans-dec-2-enoyl-CoA <=> (S)-3-hydroxydecanoyl-CoA | intracellular | 4.2.1.17, 4.2.1.74 | MetaCyc_GHD1_1298_MONOMER or MetaCyc_GHD1_1349_MONOMER | -
(S)-3-hydroxydodecanoyl-CoA:NAD+ oxidoreductase | H(+) + NADH(2-) + 3-oxolauroyl-CoA <=> (S)-3-hydroxylauroyl-CoA + NAD(+) | intracellular | 1.1.1.211, 1.1.1.35 | Calni_0350 | -
(S)-3-Hydroxytetradecanoyl-CoA:NAD+ oxidoreductase | H(+) + NADH(2-) + 3-oxotetradecanoyl-CoA <=> (S)-3-hydroxytetradecanoyl-CoA + NAD(+) | intracellular | 1.1.1.211, 1.1.1.35 | Calni_0350 | -
(S)-3-Hydroxyhexadecanoyl-CoA:NAD+ oxidoreductase | H(+) + NADH(2-) + 3-oxopalmitoyl-CoA(4-) <=> NAD(+) + (S)-3-hydroxypalmitoyl-CoA | intracellular | 1.1.1.211, 1.1.1.35 | Calni_0350 | -
Aldehyde:NAD+ oxidoreductase | H2O + aldehyde + NAD(+) <=> 2 H(+) + NADH(2-) + fatty acid anion | intracellular | 1.2.1.3, 1.2.1.5 | MetaCyc_GHD1_31_MONOMER | -

Subsystem: Fatty acid degradation